Sulfur cycle - Escherichia coli O55:H7 CB9615 (EPEC)
KEGG pathway eok01320
Organism: Escherichia coli O55:H7 CB9615 (EPEC) (Prokaryotes > Bacteria > Enterobacteria > Escherichia)
Derived from the reference map by orthology, which does not show that the pathway is active here.
Class: Pathway map

Assimilatory sulfate reduction, sulfate => H2S (module M00176, complete in this genome):
Step 1: Sulfate => Adenylyl sulfate. ATP + Sulfate <=> Diphosphate + Adenylyl sulfate (R00529, EC 2.7.7.4). Catalysed by sulfate adenylyltransferase subunit 1: cysN (G2583_3399); sulfate adenylyltransferase subunit 2: cysD (G2583_3400).
Step 2: Adenylyl sulfate => 3'-Phosphoadenylyl sulfate. ATP + Adenylyl sulfate <=> ADP + 3'-Phosphoadenylyl sulfate (R00509, EC 2.7.1.25). Catalysed by adenylylsulfate kinase: cysC (G2583_3398).
Step 3: 3'-Phosphoadenylyl sulfate => Sulfite. Thioredoxin + 3'-Phosphoadenylyl sulfate <=> Thioredoxin disulfide + Sulfite + Adenosine 3',5'-bisphosphate (R02021, EC 1.8.4.8). Catalysed by phosphoadenosine phosphosulfate reductase: cysH (G2583_3412).
Step 4: Sulfite => Hydrogen sulfide. Hydrogen sulfide + 3 NADP+ + 3 H2O <=> Sulfite + 3 NADPH + 3 H+ (R00858, EC 1.8.1.2). Catalysed by sulfite reductase (NADPH) flavoprotein alpha-component: cysJ (G2583_3414); sulfite reductase (NADPH) hemoprotein beta-component: cysI (G2583_3413).

Further reactions:
- Hydrogen sulfide => L-Cysteine. O-Acetyl-L-serine + Hydrogen sulfide <=> L-Cysteine + Acetate (R00897, EC 2.5.1.47). Catalysed by cysteine synthase: cysK (G2583_2946).

Modules complete in this genome:
- Cysteine biosynthesis, serine => cysteine (M00021)
- Assimilatory sulfate reduction, sulfate => H2S (M00176)
